One subsystem of Lactobacillus parabuchneri strain FAM23165 (Tjmoutinho/Lactobacillus), a genome-scale metabolic model of Lentilactobacillus parabuchneri: 13 reactions and 11 genes.
The model file names no subsystems; reactions are grouped by the subsystem or pathway that their identifiers have in BiGG, VMH, KEGG or MetaCyc, so a group may be only a fragment of its pathway.

reaction | equation | compartment | EC | gene rule | PMID
CDP-3,6-dideoxy-D-glucose 2-epimerase | CDPparatose ⇌ CDPtyvelose | cytosol | 5.1.3.10 | 152331_._21_._peg_._1770 | -
N-Acetyl-D-glucosamine 1-phosphate 1,6-phosphomutase | N-Acetyl-D-glucosamine 6-phosphate ⇌ N-Acetyl-D-glucosamine1-phosphate | cytosol | 5.4.2.3 | 152331_._21_._peg_._1738 | -
UTP:N-acetyl-alpha-D-glucosamine-1-phosphate uridylyltransferase | UTP + N-Acetyl-D-glucosamine1-phosphate ⇌ PPi + UDP-N-acetylglucosamine | cytosol | 2.7.7.23 | 152331_._21_._peg_._1820 and 152331_._21_._peg_._1820 | -
UDP-N-acetyl-D-glucosamine 2-epimerase | H2O + UDP-N-acetylglucosamine → UDP + N-Acetyl-D-mannosamine | cytosol | 3.2.1.183, 5.1.3.14 | 152331_._21_._peg_._1770 | -
UDP-N-acetyl-D-glucosamine 4-epimerase | UDP-N-acetylglucosamine ⇌ UDP-N-acetyl-D-galactosamine | cytosol | 5.1.3.2, 5.1.3.7 | 152331_._21_._peg_._1962 | -
UDP-N-acetyl-D-glucosamine 2-epimerase | UDP-N-acetylglucosamine ⇌ UDP-N-acetyl-D-mannosamine | cytosol | 5.1.3.14 | 152331_._21_._peg_._1770 | -
Phosphoenolpyruvate:UDP-N-acetyl-D-glucosamine 1-carboxyvinyl-transferase | UDP-N-acetylglucosamine + Phosphoenolpyruvate ⇌ Phosphate + UDP-N-acetylglucosamine enolpyruvate | cytosol | 2.5.1.7 | 152331_._21_._peg_._1829 or 152331_._21_._peg_._31 | -
UDP-N-acetylmuramate:NADP+ oxidoreductase | NADP + UDP-MurNAc ⇌ NADPH + H+ + UDP-N-acetylglucosamine enolpyruvate | cytosol | 1.1.1.158, 1.3.1.98 | 152331_._21_._peg_._2040 | -
N-Acetyl-D-glucosamine-6-phosphate amidohydrolase | H2O + N-Acetyl-D-glucosamine 6-phosphate ⇌ Acetate + D-Glucosamine phosphate | cytosol | 3.5.1.25 | 152331_._21_._peg_._1919 | -
D-Glucosamine 1-phosphate 1,6-phosphomutase | D-Glucosamine1-phosphate ⇌ D-Glucosamine phosphate | cytosol | 5.4.2.10 | 152331_._21_._peg_._2046 | -
UDP-glucose 4,6-hydro-lyase (UDP-4-dehydro-6-deoxy-D-glucose-forming) | UDP-glucose ⇌ H2O + UDP-4-oxo-6-deoxy-D-glucose | cytosol | 4.2.1.76 | 152331_._21_._peg_._323 | -
Acetyl-CoA:D-glucosamine-1-phosphate N-acetyltransferase | Acetyl-CoA + D-Glucosamine1-phosphate → CoA + H+ + N-Acetyl-D-glucosamine1-phosphate | cytosol | 2.3.1.157 | 152331_._21_._peg_._1820 and 152331_._21_._peg_._1820 | -
ATP:D-galacturonate 1-phosphotransferase | ATP + D-Galacturonate ⇌ ADP + H+ + D-Galacturonate 1-phosphate | cytosol | 2.7.1.44 | 152331_._21_._peg_._2243 | -

Genes: 152331_._21_._peg_._1770, 152331_._21_._peg_._1962, 152331_._21_._peg_._1738, 152331_._21_._peg_._1919, 152331_._21_._peg_._323, 152331_._21_._peg_._2040, 152331_._21_._peg_._1829, 152331_._21_._peg_._31, 152331_._21_._peg_._1820, 152331_._21_._peg_._2243, 152331_._21_._peg_._2046

Subsystem: Amino sugar and nucleotide sugar metabolism